Fatty acid elongation (odd-chain) in an organism or community that the file does not name
Subsystem of workspaceTestingODEs20thAug (franciscozorrilla/Chalmers-iGEM2018), a genome-scale metabolic model of an organism or community that the file does not name. It holds 12 reactions.

1. Very-Long-Chain 3-Oxoacyl Coenzyme A Synthase (HMR_2259), EC 2.3.1.199
   heptadecanoyl-CoA + malonyl-CoA <=> 3-oxononadecanoyl-CoA + CO2 + CoA  (cytosol)

2. Very-Long-Chain 3-Oxoacyl Coenzyme A Reductase (HMR_2260), EC 1.1.1.330
   3-oxononadecanoyl-CoA + H+ + NADPH <=> 3-hydroxynonadecanoyl-CoA + NADP+  (cytosol)

3. Very-Long-Chain (3R)-3-Hydroxyacyl Coenzyme A Dehydratase (HMR_2261), EC 4.2.1.134
   3-hydroxynonadecanoyl-CoA <=> (2E)-nonadecenoyl-CoA + H2O  (cytosol)

4. Very-Long-Chain Enoyl Coenzyme A Reductase (HMR_2262), EC 1.3.1.93
   (2E)-nonadecenoyl-CoA + H+ + NADPH <=> NADP+ + nonadecanoyl-CoA  (cytosol)

5. Very-Long-Chain 3-Oxoacyl Coenzyme A Synthase (HMR_2263), EC 2.3.1.199
   malonyl-CoA + nonadecanoyl-CoA <=> 3-oxoheneicosanoyl-CoA + CO2 + CoA  (cytosol)

6. Very-Long-Chain 3-Oxoacyl Coenzyme A Reductase (HMR_2264), EC 1.1.1.330
   3-oxoheneicosanoyl-CoA + H+ + NADPH <=> 3-hydroxyheneicosanoyl-CoA + NADP+  (cytosol)

7. Very-Long-Chain (3R)-3-Hydroxyacyl Coenzyme A Dehydratase (HMR_2265), EC 4.2.1.134
   3-hydroxyheneicosanoyl-CoA <=> (2E)-heneicosenoyl-CoA + H2O  (cytosol)

8. Very-Long-Chain Enoyl Coenzyme A Reductase (HMR_2266), EC 1.3.1.93
   (2E)-heneicosenoyl-CoA + H+ + NADPH <=> heneicosanoyl-CoA + NADP+  (cytosol)

9. Very-Long-Chain 3-Oxoacyl Coenzyme A Synthase (HMR_2267), EC 2.3.1.199
   heneicosanoyl-CoA + malonyl-CoA <=> 3-oxotricosanoyl-CoA + CO2 + CoA  (cytosol)

10. Very-Long-Chain 3-Oxoacyl Coenzyme A Reductase (HMR_2268), EC 1.1.1.330
   3-oxotricosanoyl-CoA + H+ + NADPH <=> 3-hydroxytricosanoyl-CoA + NADP+  (cytosol)

11. Very-Long-Chain (3R)-3-Hydroxyacyl Coenzyme A Dehydratase (HMR_2269), EC 4.2.1.134
   3-hydroxytricosanoyl-CoA <=> (2E)-tricosenoyl-CoA + H2O  (cytosol)

12. Very-Long-Chain Enoyl Coenzyme A Reductase (HMR_2270), EC 1.3.1.93
   (2E)-tricosenoyl-CoA + H+ + NADPH <=> NADP+ + tricosanoyl-CoA  (cytosol)